Exchange and demand reactions in Alistipes shahii WAL 8301
Subsystem of . (ModelSEED/MicrobiomeNotebooks), a genome-scale metabolic model of Alistipes shahii WAL 8301. It holds 67 reactions.

Boundary reactions, extracellular, both ways: Deoxycytidine; Fe2+; Enterobactin; Thymidine; Phosphate; Formate; Zn2+; Phosphonate; H2; n-Butanol; fe3; Fe-enterochlin; H+; Mg; Hg2+; D-Lactate; Deoxyadenosine; Methanol; Calomide; Deoxyguanosine; H2S2O3; D-Galacturonate; Cu2+; Cl-; Xylose; Acetate; CO2; Sulfate; Ethanol; Pyruvate; Co2+; H2S; Glucuronate; Na+; Acetaldehyde; BIOT; O2; Cytidine; H2O; GABA; Sulfite; Nitrite; Pb; Glycerol; Deoxyuridine; Nitrate; PPi; K+; L-Glutamate; Melibiose; Inosine; Cbl; Cd2+; Adenosine; Uridine; Guanosine; Vitamin B12; NH3; chromate; Adenine; Deoxyinosine; Tetrathionate; Glycerol-3-phosphate; Ca2+; Oxalate.
Boundary reactions, cytosol, leaves the system: Biomass; glycogen(n-1).